One subsystem of MD3 (SystemsBioinformatics/pub-data), a genome-scale metabolic model of Lactiplantibacillus plantarum WCFS1: 4 reactions and 6 genes.

1. Flavin reductase, EC 1.5.1.30, 1.5.1.41
   H+ + Nicotinamide adenine dinucleotide phosphate - reduced + Riboflavin => Nicotinamide adenine dinucleotide phosphate + Reduced riboflavin  (cytosol)
   Genes: lp_0829
   KEGG R05707; MetaNetX MNXR99601

2. Nitrate reductase
   2 H+ [cytosol] + Menaquinol 7 [cytosol] + Nitrate [cytosol] => H2O [cytosol] + 2 H+ [extracellular space] + Menaquinone 7 [cytosol] + Nitrite [cytosol]
   Genes: lp_1498 and lp_1499 and lp_1497
   MetaNetX MNXR102059

3. ATP synthase (four protons for one ATP), EC 3.6.3.14
   ADP [cytosol] + 4 H+ [extracellular space] + Phosphate [cytosol] <=> ATP [cytosol] + H2O [cytosol] + 3 H+ [cytosol]
   Genes: lp_2369 and lp_2370
   MetaNetX MNXR96136

4. FMN reductase  NADPH dependent
   FMN + H+ + Nicotinamide adenine dinucleotide phosphate - reduced => Flavin mononucleotide reduced + Nicotinamide adenine dinucleotide phosphate  (cytosol)
   Genes: lp_0829
   MetaNetX MNXR99608

Subsystem: Membrane bioenergetics